One subsystem of Generated by homology with MetaCyc database (JunGeng/Microbiota-D3), a genome-scale metabolic model of Bacteroides uniformis ATCC 8492: 3 reactions and 4 genes.

reaction | equation | compartment | EC | gene rule | PMID
L-arabinose isomerase | L-Arabinose ⇌ L-ribulose | system | 5.3.1.4 | araA [WP_005826587.1] | -
ribulokinase | ATP + L-ribulose → ADP + L-ribulose 5-phosphate + H+ | system | 2.7.1.16 | WP_118358127.1 or WP_157045258.1 | -
L-ribulose-5-phosphate 4-epimerase | L-ribulose 5-phosphate ⇌ D-xylulose 5-phosphate | system | 5.1.3.4 | QWU49_RS11470 [WP_005826585.1] | -

Subsystem: L-arabinose degradation I